One subsystem of AGORA 1.03 Bifidobacterium mongoliense DSM 21395, a genome-scale metabolic model of Bifidobacterium mongoliense DSM 21395: 3 reactions and 3 genes.

- glyoxylate + Water + Nicotinamide adenine dinucleotide → 2 proton + Nicotinamide adenine dinucleotide - reduced + oxalate(2-) in the cytosol. Glyoxylate Oxidase, encoded by g.239961.CDS.1447.
- ATP + D-glycerate → D-Glycerate 2-phosphate + ADP + proton in the cytosol. Glycerate Kinase (EC 2.7.1.165, 2.7.1.31), encoded by g.239961.CDS.140.
- 2-phosphonatoglycolate(3-) + Water → glycolate + hydrogenphosphate in the cytosol. Phosphoglycolate Phosphatase (EC 3.1.3.18), encoded by g.239961.CDS.1009.

Genes: g.239961.CDS.1447, g.239961.CDS.140, g.239961.CDS.1009

Subsystem: Glyoxylate and dicarboxylate metabolism